One subsystem of SRR9206453.asm1 (Gibbons-Lab/2021_microbiome_course_data), a genome-scale metabolic model of an organism or community that the file does not name: 6 reactions and 4 genes.
The model file names no subsystems; reactions are grouped by the subsystem or pathway that their identifiers have in BiGG, VMH, KEGG or MetaCyc, so a group may be only a fragment of its pathway.

1. A6PAG
   ATP + D-Galactose → ADP + D-Galactose 6-phosphate + H+  (cytosol)

2. CD6P
   CTP + D-Fructose 6-phosphate → CDP + D-Fructose 1,6-bisphosphate + H+  (cytosol)
   Genes: k141_0_85

3. D Fructose 1 phosphate D glyceraldehyde 3 phosphate lyase, EC 4.1.2.13
   D-Fructose 1-phosphate ⇌ Dihydroxyacetone phosphate + D-Glyceraldehyde  (cytosol)
   Genes: k141_43_293

4. ID6P
   D-Fructose 6-phosphate + ITP → D-Fructose 1,6-bisphosphate + H+ + IDP  (cytosol)
   Genes: k141_0_85

5. Mannose 1 phosphate guanylyltransferase, EC 2.7.7.13
   GTP + H+ + D-Mannose 1-phosphate → GDP-D-mannose + Diphosphate  (cytosol)
   Genes: k141_23_24 or k141_37_1

6. UTP:D-fructose-6-phosphate 1-phosphotransferase EC:2.7.1.11
   D-Fructose 6-phosphate + UTP → D-Fructose 1,6-bisphosphate + H+ + UDP  (cytosol)
   Genes: k141_0_85

Genes: k141_0_85, k141_43_293, k141_23_24, k141_37_1

Subsystem: Fructose and mannose metabolism